One subsystem of AGORA2 Pseudomonas putida B001, a genome-scale metabolic model of Pseudomonas putida B001, version 2.01: 30 reactions and 18 genes.
Reactions are grouped by the subsystem they have in other AGORA2 strains.

1. 3-deoxy-D-manno-octulosonic-acid 8-phosphate synthease, reversible, EC 2.5.1.55
   D-Arabinose 5-phosphate + H2O + Phosphoenolpyruvate ⇌ 3-Deoxy-D-manno-octulosonate 8-phosphate + phosphate  (cytoplasm)
   Genes: PPB1_RS07130

2. 3-deoxy-manno-octulosonate-8-phosphatase, EC 3.1.3.45
   H2O + 3-Deoxy-D-manno-octulosonate 8-phosphate → 3-Deoxy-D-manno-2-octulosonate + phosphate  (cytoplasm)
   Genes: PPB1_RS24510

3. 3-deoxy-manno-octulosonate cytidylyltransferase, EC 2.7.7.38
   CTP + 3-Deoxy-D-manno-2-octulosonate → CMP-3-deoxy-D-manno-octulosonate + Diphosphate  (cytoplasm)
   Genes: PPB1_RS18155

4. 3-deoxy-D-manno-octulosonic acid transferase, EC 2.4.99.13
   CMP-3-deoxy-D-manno-octulosonate + KDO-lipid IV(A) ⇌ CMP + H+ + KDO(2)-lipid IV(A)  (cytoplasm)

5. Endotoxin Synthesis (lauroyl transferase), EC 2.3.1.-
   Dodecanoyl-ACP (n-C12:0ACP) + KDO(2)-lipid IV(A) → acyl carrier protein + KDO(2)-lipid IV(A) with laurate  (cytoplasm)
   Genes: PPB1_RS24010 or PPB1_RS07015

6. Endotoxin Synthesis (myristoyl transferase), EC 2.3.1.-
   KDO(2)-lipid IV(A) with laurate + Myristoyl-ACP (n-C14:0ACP) → acyl carrier protein + KDO(2)-lipid (A)  (cytoplasm)

7. heptosyltransferase I (LPS core synthesis), EC 2.4.1.-
   ADP-L-glycero-D-manno-heptose + KDO(2)-lipid (A) → ADP + H+ + heptosyl-kdo2-lipidA  (cytoplasm)
   Genes: PPB1_RS05620

8. heptosyltransferase II (LPS core synthesis), EC 2.4.1.-
   ADP-L-glycero-D-manno-heptose + heptosyl-kdo2-lipidA → ADP + H+ + heptosyl-heptosyl-kdo2-lipidA  (cytoplasm)
   Genes: PPB1_RS05625

9. LPS heptose kinase I (LPS core synthesis), EC 2.7.1.166
   ATP + heptosyl-heptosyl-kdo2-lipidA → ADP + H+ + phospho-heptosyl-heptosyl-kdo2-lipidA  (cytoplasm)
   Genes: PPB1_RS05610

10. heptosyltransferase III (LPS core synthesis), EC 2.4.1.-
   ADP-L-glycero-D-manno-heptose + phospho-heptosyl-heptosyl-kdo2-lipidA → ADP + H+ + heptosyl-phospho-heptosyl-heptosyl-kdo2-lipidA  (cytoplasm)

11. LPS heptose kinase II (LPS core synthesis), EC 2.7.1.167
   ATP + heptosyl-phospho-heptosyl-heptosyl-kdo2-lipidA → ADP + H+ + phospho-heptosyl-phospho-heptosyl-heptosyl-kdo2-lipidA  (cytoplasm)

12. 3-deoxy-D-manno-octulosonic acid transferase III (LPS core biosynthesis), EC 2.4.99.12
   CMP-3-deoxy-D-manno-octulosonate + phospho-heptosyl-phospho-heptosyl-heptosyl-kdo2-lipidA → CMP + H+ + kdo-phospho-heptosyl-phospho-heptosyl-heptosyl-kdo2-lipidA  (cytoplasm)
   Genes: PPB1_RS10055

13. rhamnosyltransferase I (LPS core biosynthesis), EC 2.4.1.-
   dTDP-L-rhamnose + kdo-phospho-heptosyl-phospho-heptosyl-heptosyl-kdo2-lipidA → dTDP + H+ + inner core oligosaccharide lipid A (E coli)  (cytoplasm)

14. glucosyltransferase I (LPS core synthesis), EC 2.4.1.-
   inner core oligosaccharide lipid A (E coli) + UDPglucose → glucosyl-inner core oligosaccharide lipid A + H+ + UDP  (cytoplasm)
   Genes: PPB1_RS05615

15. galactosyltransferase I (LPS core synthesis), EC 2.4.1.-
   glucosyl-inner core oligosaccharide lipid A + UDPglucose → galactosyl-glucosyl-inner core oligosaccharide lipid A + H+ + UDP  (cytoplasm)

16. glucosyltransferase II (LPS core synthesis), EC 2.4.1.-
   galactosyl-glucosyl-inner core oligosaccharide lipid A + UDPglucose → glucosyl-galactosyl-glucosyl-inner core oligosaccharide lipid A + H+ + UDP  (cytoplasm)

17. glucosyltransferase III (LPS core synthesis), EC 2.4.1.-
   glucosyl-galactosyl-glucosyl-inner core oligosaccharide lipid A + UDPglucose → glucosyl-glucosyl-galactosyl-glucosyl-inner core oligosaccharide lipid A + H+ + UDP  (cytoplasm)

18. heptosyltransferase IV (LPS core synthesis), EC 2.4.1.56
   ADP-L-glycero-D-manno-heptose + glucosyl-glucosyl-galactosyl-glucosyl-inner core oligosaccharide lipid A → ADP + core oligosaccharide lipid A + H+  (cytoplasm)

19. 3-deoxy-D-manno-octulosonic acid transferase, EC 2.4.99.12
   CMP-3-deoxy-D-manno-octulosonate + 2,3,23-Tetrakis(beta-hydroxymyristoyl)-D-glucosaminyl-1,6-beta-D-glucosamine 1,4-bisphosphate → CMP + H+ + KDO-lipid IV(A)  (cytoplasm)

20. sedoheptulose 7-phosphate isomerase (reversible), EC 5.3.1.-
   Sedoheptulose 7-phosphate ⇌ D-Glycero-D-manno-heptose 7-phosphate  (cytoplasm)

21. D-glycero-D-manno-heptose 7-phosphate kinase, EC 2.7.1.167, 2.7.7.70
   ATP + D-Glycero-D-manno-heptose 7-phosphate → ADP + D-Glycero-D-manno-heptose 1,7-bisphosphate + H+  (cytoplasm)

22. D-glycero-D-manno-heptose 1,7-bisphosphate phosphatase, EC 3.1.3.82, 3.1.3.83
   D-Glycero-D-manno-heptose 1,7-bisphosphate + H2O → D-Glycero-D-manno-heptose 1-phosphate + phosphate  (cytoplasm)
   Genes: PPB1_RS24030

23. D-glycero-D-manno-hepose 1-phosphate adenyltransferase, EC 2.7.1.167, 2.7.7.70
   ATP + D-Glycero-D-manno-heptose 1-phosphate + H+ → ADP-D-glycero-D-manno-heptose + Diphosphate  (cytoplasm)

24. ADP-D-glycero-D-manno-heptose epimerase, EC 5.1.3.20
   ADP-D-glycero-D-manno-heptose → ADP-L-glycero-D-manno-heptose  (cytoplasm)

25. dTDP-4-dehydrorhamnose reductase, reversible, EC 1.1.1.133
   dTDP-4-dehydro-6-deoxy-L-mannose(2-) + H+ + NADPH ⇌ dTDP-L-rhamnose + NADP+  (cytoplasm)
   Genes: PPB1_RS03955 or PPB1_RS05985

26. UDP-3-O-acetylglucosamine deacetylase, EC 3.5.1.108
   H2O + UDP-3-O-(3-hydroxytetradecanoyl)-N-acetylglucosamine → Acetate + UDP-3-O-(3-hydroxytetradecanoyl)-D-glucosamine  (cytoplasm)
   Genes: PPB1_RS08710

27. UDP-3-O-(3-hydroxymyristoyl)glucosamine acyltransferase, EC 2.3.1.191
   (R)-3-Hydroxytetradecanoyl-[acyl-carrier protein] + UDP-3-O-(3-hydroxytetradecanoyl)-D-glucosamine → acyl carrier protein + H+ + UDP-2,3-bis(3-hydroxytetradecanoyl)glucosamine  (cytoplasm)
   Genes: PPB1_RS07085

28. Lipid A disaccaride synthase, EC 2.4.1.182
   2,3-Bis(3-hydroxytetradecanoyl)-beta-D-glucosaminyl 1-phosphate + UDP-2,3-bis(3-hydroxytetradecanoyl)glucosamine → H+ + Lipid A Disaccharide + UDP  (cytoplasm)
   Genes: PPB1_RS07100

29. Tetraacyldisaccharide 4kinase, EC 2.7.1.130
   ATP + Lipid A Disaccharide → ADP + H+ + 2,3,23-Tetrakis(beta-hydroxymyristoyl)-D-glucosaminyl-1,6-beta-D-glucosamine 1,4-bisphosphate  (cytoplasm)
   Genes: PPB1_RS18165

30. UDP-sugar hydrolase, EC 3.6.1.45
   H2O + UDP-2,3-bis(3-hydroxytetradecanoyl)glucosamine → 2 H+ + 2,3-Bis(3-hydroxytetradecanoyl)-beta-D-glucosaminyl 1-phosphate + UMP  (cytoplasm)
   Genes: PPB1_RS06540

Subsystem: Lipopolysaccharide biosynthesis